Lactobacillus brevis strain HF01 (Tjmoutinho/Lactobacillus): genome-scale metabolic model of Levilactobacillus brevis
File 1580.131.xml in the GitHub repository Tjmoutinho/Lactobacillus.

The model has 1057 reactions, 1111 metabolites and 545 genes. Metabolites by compartment: cytosol 1009, extracellular 102.
The model file names no subsystems; reactions are grouped by the subsystem or pathway that their identifiers have in BiGG, VMH, KEGG or MetaCyc, so a group may be only a fragment of its pathway.

Subsystems (reactions, genes):
- Reactions with no subsystem: 295, 220
- Transport: 107, 100
- Exchange and demand reactions: 103, 0
- Purine metabolism: 55, 36
- Pyrimidine metabolism: 49, 36
- Glycolysis / Gluconeogenesis: 22, 32
- Fatty acid biosynthesis: 18, 4
- Porphyrin and chlorophyll metabolism: 18, 4
- Pentose phosphate pathway: 16, 24
- Pentose and glucuronate interconversions: 15, 25
- Arginine and proline metabolism: 14, 13
- Amino sugar and nucleotide sugar metabolism: 14, 14
- Fatty acid elongation: 13, 2
- Galactose metabolism: 13, 8
- Nicotinate and nicotinamide metabolism: 12, 9
- Alanine, aspartate and glutamate metabolism: 11, 13
- Pantothenate and CoA biosynthesis: 10, 5
- Glycine, serine and threonine metabolism: 10, 10
- Starch and sucrose metabolism: 9, 12
- Terpenoid backbone biosynthesis: 9, 9
- Glycerophospholipid metabolism: 9, 9
- Ubiquinone and other terpenoid-quinone biosynthesis: 9, 4
- Primary bile acid biosynthesis: 8, 6
- Riboflavin metabolism: 8, 6
- Pyruvate metabolism: 8, 10
- One carbon pool by folate: 8, 5
- Peptidoglycan biosynthesis: 7, 4
- Thiamine metabolism: 7, 8
- Propanoate metabolism: 7, 11
- Cysteine and methionine metabolism: 6, 6
- Anthocyanin biosynthesis: 6, 1
- Glyoxylate and dicarboxylate metabolism: 6, 7
- Glutathione metabolism: 5, 6
- Vitamin B6 metabolism: 5, 2
- Glycerolipid metabolism: 5, 9
- Fructose and mannose metabolism: 5, 5
- Sphingolipid metabolism: 4, 4
- Benzoate degradation: 4, 4
- Streptomycin biosynthesis: 4, 5
- Atrazine degradation: 4, 3
- Valine, leucine and isoleucine degradation: 4, 2
- Retinol metabolism: 4, 5
- Histidine metabolism: 4, 4
- alpha-Linolenic acid metabolism: 3, 1
- beta-Alanine metabolism: 3, 4
- Taurine and hypotaurine metabolism: 3, 4
- Fatty Acid Degradation: 3, 6
- Butanoate metabolism: 3, 2
- Lysine biosynthesis: 3, 0
- Drug metabolism - cytochrome P450: 3, 4
- D-Glutamine and D-glutamate metabolism: 3, 2
- Methane metabolism: 2, 4
- Ascorbate and aldarate metabolism: 2, 2
- Inositol phosphate metabolism: 2, 1
- Phenylalanine metabolism: 2, 2
- Steroid biosynthesis: 2, 1
- Arachidonic acid metabolism: 2, 1
- Ether lipid metabolism: 2, 1
- Lysine degradation: 2, 1
- Chloroalkane and chloroalkene degradation: 2, 4
- sophoraflavanone G biosynthesis: 2, 2
- Naphthalene degradation: 2, 4
- Carbon fixation in photosynthetic organisms: 2, 3
- D-Alanine metabolism: 2, 2
- Carotenoid biosynthesis: 2, 2
- Glycosphingolipid biosynthesis - ganglio series: 2, 2
- Tyrosine metabolism: 2, 5
- Folate biosynthesis: 2, 1
- superpathway of chorismate metabolism: 2, 0
- Biosynthesis of siderophore group nonribosomal peptides: 1, 1
- S-adenosyl-L-methionine cycle I: 1, 1
- superpathway of (Kdo)2-lipid A biosynthesis: 1, 2
- (aminomethyl)phosphonate degradation: 1, 1
- Phosphonate and phosphinate metabolism: 1, 1
- 2-deoxy-D-glucose 6-phosphate degradation: 1, 2
- pyruvate fermentation to opines: 1, 1
- L-proline biosynthesis II (from arginine): 1, 3
- poly(ribitol phosphate) wall teichoic acid biosynthesis I (B. subtilis): 1, 1
- fructan biosynthesis: 1, 1
- glycerol degradation I: 1, 2
- citrate lyase activation: 1, 1
- Clavulanic acid biosynthesis: 1, 2
- acetyl-CoA fermentation to butanoate II: 1, 1
- Synthesis and degradation of ketone bodies: 1, 1
- Phenylalanine, tyrosine and tryptophan biosynthesis: 1, 1
- 1,3-propanediol biosynthesis (engineered): 1, 1
- Lipoic acid metabolism: 1, 3
- succinoglycan biosynthesis: 1, 1
- Selenocompound metabolism: 1, 2
- Flavone and flavonol biosynthesis: 1, 2
- rubber biosynthesis: 1, 1
- Nitrogen metabolism: 1, 1
- heterolactic fermentation: 1, 2
- ATP biosynthesis: 1, 5
- Lipopolysaccharide biosynthesis: 1, 1
- superpathway of methylglyoxal degradation: 1, 2
- aerobic respiration I (cytochrome c): 1, 1
- dibenzothiophene desulfurization: 1, 1
- lactose degradation II: 1, 1
- Geraniol degradation: 1, 1
- Toluene degradation: 1, 1
- Cyanoamino acid metabolism: 1, 1
- ophiobolin F biosynthesis: 1, 1
- Metabolism of xenobiotics by cytochrome P450: 1, 4
- Drug metabolism - other enzymes: 1, 1
- C5-Branched dibasic acid metabolism: 1, 1
- sedoheptulose bisphosphate bypass: 1, 2
- pentose phosphate pathway (oxidative branch) I: 1, 1
- Xylene degradation: 1, 1
- superpathway of pentose and pentitol degradation: 1, 1
- enterobacterial common antigen biosynthesis: 1, 0
- Valine, leucine and isoleucine biosynthesis: 1, 0
- glycine betaine biosynthesis IV (from glycine): 1, 0
- L-leucine degradation I: 1, 0
- Sulfur metabolism: 1, 0
- L-isoleucine degradation I: 1, 0

Biomass reaction GramPositiveBiomass auto biomass: 41.2914 ATP + 0.00793966 NAD + 0.00793966 NADP + 0.00793966 CoA + 0.00793966 FAD + 0.00793966 Pyridoxal phosphate + 0.00793966 S-Adenosyl-L-methionine + 0.261005 L-Glutamate + 0.00793966 Heme + 0.00793966 Mn2+ + 0.409331 Glycine + 0.00793966 Zn2+ + 0.267561 L-Alanine + 0.0424026 GTP + 0.323695 L-Lysine + 0.148326 L-Aspartate + 0.00793966 GSH + 0.00793966 Sulfate + 0.193398 L-Arginine + 0.0261242 CTP + 0.261005 L-Glutamine + 0.216753 L-Serine + 0.00793966 TPP + 0.00793966 Cu2+ + 0.113498 L-Methionine + 0.0282247 UTP + 0.00793966 Ca2+ + 0.0544956 L-Tryptophan + 0.176189 L-Phenylalanine + 41.257 H+ + 0.11104 L-Tyrosine + 0.056954 L-Cysteine + 0.00793966 Tetrahydrofolate + 0.00793966 Cl- + 0.34746 L-Leucine + 0.0146628 dATP + 0.00793966 Putrescine + 0.0819482 L-Histidine + 0.161028 L-Proline + 0.148326 L-Asparagine + 0.00793966 Co2+ + 0.307716 L-Valine + 0.186842 L-Threonine + 0.00793966 Calomide + 0.00793966 10-Formyltetrahydrofolate + 0.00793966 K+ + 0.00793966 Riboflavin + 0.0122118 dGTP + 0.00793966 Mg + 0.00793966 Spermidine + 0.270429 L-Isoleucine + 0.00793966 5-Methyltetrahydrofolate + 0.0122118 dCTP + 0.0146628 TTP + 0.00793966 Siroheme + 0.00180606 Bactoprenyl diphosphate + 0.00793966 Fe2+ + 0.00793966 fe3 + 0.00180606 tcam + 0.00793966 ACP + 0.00793966 2-Demethylmenaquinone 8 + 0.00793966 Menaquinone 8 + 0.00858713 phosphatidylethanolamine dioctadecanoyl + 0.00858713 Phosphatidylglycerol dioctadecanoyl + 0.00793966 Ubiquinone-8 + 0.00180606 Peptidoglycan polymer (n subunits) + 0.00180606 glycerol teichoic acid (n=45), linked, unsubstituted + 0.00180606 glycerol teichoic acid (n=45), linked, D-ala substituted + 0.00180606 glycerol teichoic acid (n=45), linked, glucose substituted + 0.00858713 Diisoheptadecanoylphosphatidylethanolamine + 0.00858713 Dianteisoheptadecanoylphosphatidylethanolamine + 0.00858713 Diisoheptadecanoylphosphatidylglycerol + 0.00858713 Dianteisoheptadecanoylphosphatidylglycerol + 0.00180606 Stearoyllipoteichoic acid (n=24), linked, unsubstituted + 0.00180606 Isoheptadecanoyllipoteichoic acid (n=24), linked, unsubstituted + 0.00180606 Anteisoheptadecanoyllipoteichoic acid (n=24), linked, unsubstituted + 0.00180606 Stearoyllipoteichoic acid (n=24), linked, glucose substituted + 0.00180606 Isoheptadecanoyllipoteichoic acid (n=24), linked, glucose substituted + 0.00180606 Anteisoheptadecanoyllipoteichoic acid (n=24), linked, glucose substituted + 0.00180606 Stearoyllipoteichoic acid (n=24), linked, N-acetyl-D-glucosamine + 0.00180606 Isoheptadecanoyllipoteichoic acid (n=24), linked, N-acetyl-D-glucosamine + 0.00180606 Anteisoheptadecanoyllipoteichoic acid (n=24), linked, N-acetyl-D-glucosamine + 0.00180606 Stearoyllipoteichoic acid (n=24), linked, D-alanine substituted + 0.00180606 Isoheptadecanoyllipoteichoic acid (n=24), linked, D-alanine substituted + 0.00180606 Anteisoheptadecanoyllipoteichoic acid (n=24), linked, D-alanine substituted + 0.00858713 Stearoylcardiolipin (B. subtilis) + 0.00858713 Isoheptadecanoylcardiolipin (B. subtilis) + 0.00858713 Anteisoheptadecanoylcardiolipin (B. subtilis) + Protein biosynthesis + DNA replication + RNA transcription => 45.354 H2O + 41.257 ADP + 41.2491 Phosphate + 0.184896 PPi + 0.00793966 Dimethylbenzimidazole + 0.00793966 Cobinamide + Biomass + 0.00793966 apo-ACP + 0.00722423 Peptidoglycan polymer (n-1 subunits)